AGORA2 Bacteroides vulgatus mpk: Glutamate metabolism
Organism: Bacteroides vulgatus mpk
9 reactions and 18 genes.

1. glutamate racemase (GLUR), EC 5.1.1.3
   D-Glutamate ⇌ L-glutamate  (cytosol)
   Genes: Bacteroides_vulgatus_mpk__.RAST.CDS.759

2. Glutamine Synthetase (GLNS), EC 6.3.1.2
   ATP + L-glutamate + Ammonium → ADP + L-glutamine + H+ + phosphate  (cytosol)
   Genes: (Bacteroides_vulgatus_mpk__.RAST.CDS.3757 or Bacteroides_vulgatus_mpk__.RAST.CDS.4245 or Bacteroides_vulgatus_mpk__.RAST.CDS.4246 or Bacteroides_vulgatus_mpk__.RAST.CDS.3758) or Bacteroides_vulgatus_mpk__.RAST.CDS.3702

3. glutaminase (GLUN), EC 1.4.1.13, 1.4.7.1, 3.5.1.2, 3.5.1.38, 4.3.3.6, 6.3.4.2, 6.3.5.2, 6.3.5.4, 6.3.5.5
   L-glutamine + H2O → L-glutamate + Ammonium  (cytosol)
   Genes: (Bacteroides_vulgatus_mpk__.RAST.CDS.1869 or Bacteroides_vulgatus_mpk__.RAST.CDS.4109) or Bacteroides_vulgatus_mpk__.RAST.CDS.2396

4. Glutamate Decarboxylase (GLUDC), EC 4.1.1.15
   L-glutamate + H+ → 4-Aminobutanoate + CO2  (cytosol)
   Genes: Bacteroides_vulgatus_mpk__.RAST.CDS.4108

5. glutamate dehydrogenase (NAD) (GLUDxi), EC 1.4.1.4
   L-glutamate + H2O + NAD+ → 2-Oxoglutarate + H+ + NADH + Ammonium  (cytosol)
   Genes: Bacteroides_vulgatus_mpk__.RAST.CDS.4755 or Bacteroides_vulgatus_mpk__.RAST.CDS.4747

6. glutamate dehydrogenase (NADP) (GLUDy), EC 1.4.1.4
   L-glutamate + H2O + NADP+ ⇌ 2-Oxoglutarate + H+ + NADPH + Ammonium  (cytosol)
   Genes: Bacteroides_vulgatus_mpk__.RAST.CDS.4747

7. L-Glutamate:NADP+ oxidoreductase (transaminating) (GLUOX), EC 1.4.1.13
   2 L-glutamate + NADP+ ⇌ 2-Oxoglutarate + L-glutamine + H+ + NADPH  (cytosol)
   Genes: (Bacteroides_vulgatus_mpk__.RAST.CDS.3231 or Bacteroides_vulgatus_mpk__.RAST.CDS.4252) and (Bacteroides_vulgatus_mpk__.RAST.CDS.4253 or Bacteroides_vulgatus_mpk__.RAST.CDS.4254)

8. 1-pyrroline-5-carboxylate dehydrogenase (P5CD), EC 1.5.1.12
   1-Pyrroline-5-carboxylate + 2 H2O + NAD+ → L-glutamate + H+ + NADH  (cytosol)
   Genes: Bacteroides_vulgatus_mpk__.RAST.CDS.3787 or Bacteroides_vulgatus_mpk__.RAST.CDS.3786

9. 1-pyrroline-5-carboxylate dehydrogenase (PUTA3), EC 1.5.1.12
   L-Glutamate 5-semialdehyde + H2O + NAD+ → L-glutamate + 2 H+ + NADH  (cytosol)
   Genes: Bacteroides_vulgatus_mpk__.RAST.CDS.3786 or Bacteroides_vulgatus_mpk__.RAST.CDS.3787

Genes: Bacteroides_vulgatus_mpk__.RAST.CDS.3757, Bacteroides_vulgatus_mpk__.RAST.CDS.4245, Bacteroides_vulgatus_mpk__.RAST.CDS.4246, Bacteroides_vulgatus_mpk__.RAST.CDS.3758, Bacteroides_vulgatus_mpk__.RAST.CDS.3702, Bacteroides_vulgatus_mpk__.RAST.CDS.4108, Bacteroides_vulgatus_mpk__.RAST.CDS.4755, Bacteroides_vulgatus_mpk__.RAST.CDS.4747, Bacteroides_vulgatus_mpk__.RAST.CDS.1869, Bacteroides_vulgatus_mpk__.RAST.CDS.4109, Bacteroides_vulgatus_mpk__.RAST.CDS.2396, Bacteroides_vulgatus_mpk__.RAST.CDS.3231, Bacteroides_vulgatus_mpk__.RAST.CDS.4252, Bacteroides_vulgatus_mpk__.RAST.CDS.4253, Bacteroides_vulgatus_mpk__.RAST.CDS.4254, Bacteroides_vulgatus_mpk__.RAST.CDS.759, Bacteroides_vulgatus_mpk__.RAST.CDS.3787, Bacteroides_vulgatus_mpk__.RAST.CDS.3786